Biosynthesis of secondary metabolites - Metallumcola ferriviriculae (part 2 of 2)
KEGG pathway dbc01110
Organism: Metallumcola ferriviriculae (Prokaryotes > Bacteria > Clostridia > Metallumcola)
Genes are placed on KEGG's reference pathway by orthology. The organism may not use every step.
Only part of this genome's gene assignments is listed here.

[Further reactions]
* 4-Hydroxybenzoate + all-trans-Polyprenyl diphosphate <=> 4-Hydroxy-3-polyprenylbenzoate. all-trans-Polyprenyl diphosphate + 4-Hydroxybenzoate <=> 4-Hydroxy-3-polyprenylbenzoate + Diphosphate (R05000, EC 2.5.1.39). Catalysed by 4-hydroxybenzoate polyprenyltransferase: ubiA (MFMK1_002714).
* D-Mannose 6-phosphate <=> D-Mannose 1-phosphate (R01818, EC 5.4.2.8). Catalysed by phosphomannomutase / phosphoglucomutase: MFMK1_002604.
* Uroporphyrinogen III <=> Precorrin 2. 2 S-Adenosyl-L-methionine + Uroporphyrinogen III <=> 2 S-Adenosyl-L-homocysteine + Precorrin 2 (R03194, EC 2.1.1.107). Catalysed by uroporphyrin-III C-methyltransferase: cobA (MFMK1_001624); uroporphyrinogen III methyltransferase / synthase: cobA.
* Anthraniloyl-CoA <=> 2-Methylquinolin-4-ol. Anthraniloyl-CoA + 2 Malonyl-CoA <=> 2-Methylquinolin-4-ol + 3 CO2 + 3 CoA (R12049, EC 2.3.1.-). Catalysed by acyl carrier protein: acpP (MFMK1_002027).
* Indoleglycerol phosphate <=> Indole. Indoleglycerol phosphate <=> Indole + D-Glyceraldehyde 3-phosphate (R02340, EC 4.2.1.20). Catalysed by tryptophan synthase alpha chain: trpA; tryptophan synthase beta chain: trpB.
* L-Methionine <=> S-Adenosyl-L-methionine. Orthophosphate + Diphosphate + S-Adenosyl-L-methionine <=> ATP + L-Methionine + H2O (R00177, EC 2.5.1.6). Catalysed by S-adenosylmethionine synthetase: metK (MFMK1_000699), metK (MFMK1_001903).
* Acetyl-CoA + Oxaloacetate <=> Citrate. Citrate + CoA <=> Acetyl-CoA + H2O + Oxaloacetate (R00351, EC 2.3.3.5). Catalysed by 2-methylcitrate synthase: MFMK1_003251.
* L-Homoserine <=> O-Phospho-L-homoserine. ATP + L-Homoserine <=> ADP + O-Phospho-L-homoserine (R01771, EC 2.7.1.39). Catalysed by homoserine kinase: thrB (MFMK1_002785).
* O-Phospho-L-homoserine <=> L-Threonine. O-Phospho-L-homoserine + H2O <=> L-Threonine + Orthophosphate (R01466, EC 4.2.3.1). Catalysed by threonine synthase: thrC (MFMK1_002786).
* Fe-coproporphyrin III <=> Heme. Fe-coproporphyrin III + 2 S-Adenosyl-L-methionine <=> Heme + 2 CO2 + 2 5'-Deoxyadenosine + 2 L-Methionine (R12002, EC 1.3.98.6). Catalysed by AdoMet-dependent heme synthase: nirJ2 (MFMK1_002371).
* L-Arogenate <=> L-Phenylalanine. L-Arogenate <=> L-Phenylalanine + H2O + CO2 (R00691, EC 4.2.1.51). Catalysed by prephenate dehydratase: pheA.
* Acyl-carrier protein + Malonyl-CoA <=> Malonyl-[acyl-carrier protein]. Malonyl-CoA + Acyl-carrier protein <=> CoA + Malonyl-[acyl-carrier protein] (R01626, EC 2.3.1.39). Catalysed by [acyl-carrier-protein] S-malonyltransferase: fabD (MFMK1_002025).
* Acetate <=> Acetyl-CoA. ATP + Acetate + CoA <=> AMP + Diphosphate + Acetyl-CoA (R00235, EC 6.2.1.1). Catalysed by acetyl-CoA synthetase: MFMK1_002098.
* Propanoyl-CoA + Acetyl-CoA <=> 2-Methylacetoacetyl-CoA. Propanoyl-CoA + Acetyl-CoA <=> CoA + 2-Methylacetoacetyl-CoA (R00927, EC 2.3.1.16). Catalysed by acetyl-CoA acyltransferase: MFMK1_001231.
* Malonyl-CoA <=> Dodecanoyl-[acyl-carrier protein]. Malonyl-CoA + Acetyl-CoA <=> Dodecanoyl-[acyl-carrier protein] (R11671). Catalysed by [acyl-carrier-protein] S-malonyltransferase: fabD.
* Oxaloacetate <=> Phosphoenolpyruvate. ATP + Oxaloacetate <=> ADP + Phosphoenolpyruvate + CO2 (R00341, EC 4.1.1.49). Catalysed by phosphoenolpyruvate carboxykinase (ATP): pckA (MFMK1_003418).
* Pyruvate <=> Phosphoenolpyruvate. ATP + Pyruvate <=> ADP + Phosphoenolpyruvate (R00200, EC 2.7.1.40). Catalysed by pyruvate kinase: pyk (MFMK1_003185).
* Pyruvate <=> Acetyl-CoA. Pyruvate + CoA + NAD+ <=> Acetyl-CoA + CO2 + NADH + H+ (R00209, EC 1.2.1.104). Catalysed by dihydrolipoyl dehydrogenase: lpdA.
* Pyruvate <=> Acetyl-CoA. 2 Reduced ferredoxin + Acetyl-CoA + CO2 + 2 H+ <=> 2 Oxidized ferredoxin + Pyruvate + CoA (R01196, EC 1.2.7.1, 1.2.7.11). Catalysed by 2-oxoglutarate/2-oxoacid ferredoxin oxidoreductase subunit alpha: MFMK1_000451, MFMK1_002608, MFMK1_003369; 2-oxoglutarate/2-oxoacid ferredoxin oxidoreductase subunit beta: MFMK1_000297, MFMK1_001657, MFMK1_002607, MFMK1_003368; pyruvate-ferredoxin/flavodoxin oxidoreductase: nifJ (MFMK1_001893).
* L-Tyrosine <=> 3-(4-Hydroxyphenyl)pyruvate. L-Tyrosine + 2-Oxoglutarate <=> 3-(4-Hydroxyphenyl)pyruvate + L-Glutamate (R00734, EC 2.6.1.9). Catalysed by histidinol-phosphate aminotransferase: hisC.
* Dimethylallyl diphosphate <=> tRNA containing 6-isopentenyladenosine. Dimethylallyl diphosphate + tRNA adenine <=> Diphosphate + tRNA containing 6-isopentenyladenosine (R01122, EC 2.5.1.75). Catalysed by tRNA dimethylallyltransferase: miaA (MFMK1_002193).
* Chorismate <=> 3-[(1-Carboxyvinyl)oxy]benzoate. Chorismate <=> 3-[(1-Carboxyvinyl)oxy]benzoate + H2O (R10666, EC 4.2.1.151). Catalysed by chorismate dehydratase: MFMK1_002145.
* 3-[(1-Carboxyvinyl)oxy]benzoate <=> 6-Amino-6-deoxyfutalosine. S-Adenosyl-L-methionine + 3-[(1-Carboxyvinyl)oxy]benzoate + H2O <=> 6-Amino-6-deoxyfutalosine + L-Methionine + HCO3- (R10667, EC 2.5.1.120). Catalysed by aminodeoxyfutalosine synthase: mqnE (MFMK1_002144).
* Dehypoxanthine futalosine <=> Cyclic dehypoxanthine futalosine. Dehypoxanthine futalosine + S-Adenosyl-L-methionine <=> Cyclic dehypoxanthine futalosine + 5'-Deoxyadenosine + L-Methionine (R08588, EC 1.21.98.1). Catalysed by cyclic dehypoxanthinyl futalosine synthase: mqnC (MFMK1_002146).
* L-Valine <=> 3-Methyl-2-oxobutanoic acid. L-Valine + H2O + NAD+ <=> 3-Methyl-2-oxobutanoic acid + Ammonia + NADH + H+ (R01434, EC 1.4.1.9). Catalysed by leucine dehydrogenase: MFMK1_001174.
* L-Isoleucine <=> (S)-3-Methyl-2-oxopentanoic acid. L-Isoleucine + NAD+ + H2O <=> (S)-3-Methyl-2-oxopentanoic acid + Ammonia + NADH + H+ (R02196, EC 1.4.1.9). Catalysed by leucine dehydrogenase: MFMK1_001174.
* (R)-2-Hydroxybutane-1,2,4-tricarboxylate <=> (Z)-But-1-ene-1,2,4-tricarboxylate. (R)-2-Hydroxybutane-1,2,4-tricarboxylate <=> (Z)-But-1-ene-1,2,4-tricarboxylate + H2O (R03444, EC 4.2.1.114). Catalysed by methanogen homoaconitase large subunit: MFMK1_002474.
* 2-Oxoglutarate <=> Succinyl-CoA. 2 Reduced ferredoxin + Succinyl-CoA + CO2 + 2 H+ <=> 2 Oxidized ferredoxin + 2-Oxoglutarate + CoA (R01197, EC 1.2.7.11, 1.2.7.3). Catalysed by 2-oxoglutarate/2-oxoacid ferredoxin oxidoreductase subunit alpha: MFMK1_000451, MFMK1_002608, MFMK1_003369; 2-oxoglutarate/2-oxoacid ferredoxin oxidoreductase subunit beta: MFMK1_000297, MFMK1_001657, MFMK1_002607, MFMK1_003368.
* 2-Oxoglutarate <=> Succinyl-CoA. 2-Oxoglutarate + CoA + NAD+ <=> Succinyl-CoA + CO2 + NADH + H+ (R08549, EC 1.2.1.105). Catalysed by dihydrolipoyl dehydrogenase: lpdA.
* L-Glutamate <=> 2-Oxoglutarate. 2 L-Glutamate + NADP+ <=> L-Glutamine + 2-Oxoglutarate + NADPH + H+ (R00114, EC 1.4.1.13). Catalysed by glutamate synthase (NADPH) small chain: gltA (MFMK1_002922).
* L-Glutamate <=> L-Glutamyl 5-phosphate. ATP + L-Glutamate <=> ADP + L-Glutamyl 5-phosphate (R00239, EC 2.7.2.11). Catalysed by glutamate 5-kinase: proB (MFMK1_001051).
* L-Glutamate <=> N-Acetyl-L-glutamate. Acetyl-CoA + L-Glutamate <=> CoA + N-Acetyl-L-glutamate (R00259, EC 2.3.1.1). Catalysed by glutamate N-acetyltransferase / amino-acid N-acetyltransferase: argJ (MFMK1_000077).
* N-Acetyl-L-glutamate <=> N-Acetyl-L-glutamate 5-phosphate. ATP + N-Acetyl-L-glutamate <=> ADP + N-Acetyl-L-glutamate 5-phosphate (R02649, EC 2.7.2.8). Catalysed by acetylglutamate kinase: argB (MFMK1_000076).
* Uroporphyrinogen I <=> Coproporphyrinogen I. Uroporphyrinogen I <=> Coproporphyrinogen I + 4 CO2 (R04972, EC 4.1.1.37). Catalysed by uroporphyrinogen decarboxylase: MFMK1_000403, hemE.
* Coproporphyrinogen III <=> Coproporphyrin III. Coproporphyrinogen III + 3 Oxygen <=> Coproporphyrin III + 3 Hydrogen peroxide (R04178, EC 1.3.3.15). Catalysed by protoporphyrinogen/coproporphyrinogen III oxidase: hemG.
* 3-Phospho-D-glycerate <=> 3-Phosphonooxypyruvate. 3-Phospho-D-glycerate + NAD+ <=> 3-Phosphonooxypyruvate + NADH + H+ (R01513, EC 1.1.1.95). Catalysed by D-3-phosphoglycerate dehydrogenase / 2-oxoglutarate reductase: serA (MFMK1_000315).
* L-Serine <=> Pyruvate. L-Serine <=> Pyruvate + Ammonia (R00220, EC 4.3.1.19). Catalysed by threonine dehydratase: ilvA (MFMK1_000230).
* L-Serine <=> O-Phospho-L-serine. O-Phospho-L-serine + H2O <=> L-Serine + Orthophosphate (R00582, EC 3.1.3.3). Catalysed by phosphoserine phosphatase: cobC (MFMK1_002854).
* O-Phospho-L-serine <=> 3-Phosphonooxypyruvate. O-Phospho-L-serine + 2-Oxoglutarate <=> 3-Phosphonooxypyruvate + L-Glutamate (R04173, EC 2.6.1.52). Catalysed by phosphoserine aminotransferase: serC (MFMK1_003176).
* 2-(2'-Methylthio)ethylmalic acid <=> 3-(2'-Methylthio)ethylmalic acid (R08620, EC 4.2.1.170). Catalysed by 3-isopropylmalate/(R)-2-methylmalate dehydratase large subunit: leuC.
* 2-Oxo-5-methylthiopentanoic acid <=> Homomethionine. 2-Oxo-5-methylthiopentanoic acid + L-Amino acid <=> Homomethionine + 2-Oxo acid (R08622, EC 2.6.1.-). Catalysed by branched-chain amino acid aminotransferase: ilvE.
* D-Glycerate <=> 2-Phospho-D-glycerate. D-Glycerate + ATP <=> 2-Phospho-D-glycerate + ADP (R08572, EC 2.7.1.165). Catalysed by glycerate 2-kinase: MFMK1_003079.
* 2-Phospho-D-glycerate <=> Phosphoenolpyruvate. 2-Phospho-D-glycerate <=> Phosphoenolpyruvate + H2O (R00658, EC 4.2.1.11). Catalysed by enolase 1/2/3: eno (MFMK1_000745).
* 2-Phospho-D-glycerate <=> 3-Phospho-D-glycerate (R01518, EC 5.4.2.12). Catalysed by 2,3-bisphosphoglycerate-independent phosphoglycerate mutase: gpmI (MFMK1_000744).
* Ammonia <=> L-Glutamine. L-Glutamine + H2O <=> L-Glutamate + Ammonia (R00256, EC 3.5.1.2, 6.3.5.5). Catalysed by carbamoyl-phosphate synthase large subunit: carB; carbamoyl-phosphate synthase small subunit: carA; phosphoribosylformylglycinamidine synthase subunit PurQ / glutaminase: purQ (MFMK1_003338).
* L-Proline <=> (S)-1-Pyrroline-5-carboxylate. L-Proline + NAD+ <=> (S)-1-Pyrroline-5-carboxylate + NADH + H+ (R01248, EC 1.5.1.2). Catalysed by pyrroline-5-carboxylate reductase: proC (MFMK1_001845).
* L-Proline <=> (S)-1-Pyrroline-5-carboxylate. L-Proline + NADP+ <=> (S)-1-Pyrroline-5-carboxylate + NADPH + H+ (R01251, EC 1.5.1.2). Catalysed by pyrroline-5-carboxylate reductase: proC.
* ATP + Glycerol <=> ADP + sn-Glycerol 3-phosphate (R00847, EC 2.7.1.30). Catalysed by glycerol kinase: glpK (MFMK1_001351), glpK (MFMK1_002806).
* CDP-diacylglycerol <=> Phosphatidylserine. CDP-diacylglycerol + L-Serine <=> CMP + Phosphatidylserine (R01800, EC 2.7.8.8). Catalysed by CDP-diacylglycerol---serine O-phosphatidyltransferase: pssA (MFMK1_002291).
* Phosphatidate <=> 1-Acyl-sn-glycerol 3-phosphate. Phosphatidate + CoA <=> 1-Acyl-sn-glycerol 3-phosphate + Acyl-CoA (R02241, EC 2.3.1.51). Catalysed by 1-acyl-sn-glycerol-3-phosphate acyltransferase: MFMK1_002812.
* ADP <=> ATP. ATP + NDP <=> ADP + Nucleoside triphosphate (R00331, EC 2.7.4.6). Catalysed by nucleoside-diphosphate kinase: ndk (MFMK1_000195).
* N-Acetyl-L-glutamate 5-semialdehyde <=> N-Acetyl-L-glutamate 5-phosphate. N-Acetyl-L-glutamate 5-semialdehyde + Orthophosphate + NADP+ <=> N-Acetyl-L-glutamate 5-phosphate + NADPH + H+ (R03443, EC 1.2.1.38). Catalysed by N-acetyl-gamma-glutamyl-phosphate reductase: argC (MFMK1_000078).
* sn-Glycerol 3-phosphate <=> 1-Acyl-sn-glycerol 3-phosphate. Acyl phosphate + sn-Glycerol 3-phosphate <=> 1-Acyl-sn-glycerol 3-phosphate + Orthophosphate (R12241, EC 2.3.1.275). Catalysed by acyl phosphate:glycerol-3-phosphate acyltransferase: plsY (MFMK1_002797).
* D-Ribulose 5-phosphate <=> D-Xylulose 5-phosphate (R01529, EC 5.1.3.1). Catalysed by ribulose-phosphate 3-epimerase: rpe (MFMK1_002003).
* D-Fructose 6-phosphate <=> D-Fructose 1,6-bisphosphate. ATP + D-Fructose 6-phosphate <=> ADP + D-Fructose 1,6-bisphosphate (R00756, EC 2.7.1.11). Catalysed by 6-phosphofructokinase 1: pfkA (MFMK1_003186).
* D-Glyceraldehyde 3-phosphate <=> Glycerone phosphate (R01015, EC 5.3.1.1). Catalysed by triosephosphate isomerase (TIM): tpiA (MFMK1_000743).
* D-Glyceraldehyde 3-phosphate <=> 3-Phospho-D-glyceroyl phosphate. D-Glyceraldehyde 3-phosphate + Orthophosphate + NAD+ <=> 3-Phospho-D-glyceroyl phosphate + NADH + H+ (R01061, EC 1.2.1.12). Catalysed by glyceraldehyde 3-phosphate dehydrogenase (phosphorylating): gap (MFMK1_000741).
* D-Ribose 5-phosphate <=> D-Ribulose 5-phosphate (R01056, EC 5.3.1.6). Catalysed by ribose 5-phosphate isomerase B: rpiB (MFMK1_000611).
* D-Glyceraldehyde 3-phosphate + Sedoheptulose 7-phosphate <=> D-Erythrose 4-phosphate + D-Fructose 6-phosphate. Sedoheptulose 7-phosphate + D-Glyceraldehyde 3-phosphate <=> D-Erythrose 4-phosphate + D-Fructose 6-phosphate (R08575, EC 2.2.1.2). Catalysed by transaldolase: fsa (MFMK1_000595).
* D-Fructose 6-phosphate <=> D-Fructose 1,6-bisphosphate. D-Fructose 1,6-bisphosphate + H2O <=> D-Fructose 6-phosphate + Orthophosphate (R00762, EC 3.1.3.11). Catalysed by fructose-1,6-bisphosphatase II: glpX (MFMK1_000596).
* 2-Oxoadipate <=> Glutaryl-CoA. 2-Oxoadipate + CoA + NAD+ <=> Glutaryl-CoA + CO2 + NADH + H+ (R01933, EC 1.2.1.-). Catalysed by dihydrolipoyl dehydrogenase: lpdA.
* Indole <=> L-Tryptophan. L-Serine + Indole <=> L-Tryptophan + H2O (R00674, EC 4.2.1.20). Catalysed by tryptophan synthase alpha chain: trpA; tryptophan synthase beta chain: trpB.
* S-Adenosyl-L-methionine <=> S-Adenosylmethioninamine. S-Adenosyl-L-methionine + H+ <=> S-Adenosylmethioninamine + CO2 (R00178, EC 4.1.1.50). Catalysed by S-adenosylmethionine decarboxylase: speD (MFMK1_002241), speD (MFMK1_002717).
* Agmatine <=> Putrescine. Agmatine + H2O <=> Putrescine + Urea (R01157, EC 3.5.3.11). Catalysed by agmatinase: speB (MFMK1_001548).
* Isocitrate <=> Oxalosuccinate. Isocitrate + NADP+ <=> Oxalosuccinate + NADPH + H+ (R01899, EC 1.1.1.42). Catalysed by isocitrate dehydrogenase: MFMK1_002458.
* Oxalosuccinate <=> 2-Oxoglutarate. Oxalosuccinate <=> 2-Oxoglutarate + CO2 (R00268, EC 1.1.1.42). Catalysed by isocitrate dehydrogenase: MFMK1_002458.
* (S)-Malate <=> Fumarate. (S)-Malate <=> Fumarate + H2O (R01082, EC 4.2.1.2). Catalysed by fumarate hydratase subunit beta: MFMK1_002296.
* D-Glucose 1-phosphate <=> alpha-D-Glucose 6-phosphate (R00959, EC 5.4.2.2). Catalysed by phosphomannomutase / phosphoglucomutase: MFMK1_002604.
* D-Glucose 1-phosphate <=> D-Glucose 6-phosphate (R08639, EC 5.4.2.2). Catalysed by phosphomannomutase / phosphoglucomutase: MFMK1_002604.
* L-Homoserine <=> O-Succinyl-L-homoserine. Succinyl-CoA + L-Homoserine <=> CoA + O-Succinyl-L-homoserine (R01777, EC 2.3.1.46). Catalysed by homoserine O-succinyltransferase/O-acetyltransferase: metA (MFMK1_001401).
* Succinate <=> Succinyl-CoA. ATP + Succinate + CoA <=> ADP + Orthophosphate + Succinyl-CoA (R00405, EC 6.2.1.5). Catalysed by succinyl-CoA synthetase alpha subunit: sucD (MFMK1_002305), sucD (MFMK1_002515), sucD (MFMK1_002644).
* Succinate <=> Fumarate. Quinone + Succinate <=> Hydroquinone + Fumarate (R02164, EC 1.3.5.1). Catalysed by succinate dehydrogenase flavoprotein subunit: sdhA (MFMK1_002380); succinate dehydrogenase iron-sulfur subunit: sdhB (MFMK1_002379); succinate dehydrogenase cytochrome b subunit: MFMK1_002381.
* L-Threonine <=> Glycine. L-Threonine <=> Glycine + Acetaldehyde (R00751, EC 4.1.2.48). Catalysed by threonine aldolase: ltaE (MFMK1_003040).
* L-Threonine <=> 2-Oxobutanoate. L-Threonine <=> 2-Oxobutanoate + Ammonia (R00996, EC 4.3.1.19). Catalysed by threonine dehydratase: ilvA.
* Fe-coproporphyrin III <=> Coproporphyrin III. Fe-coproporphyrin III + 2 H+ <=> Coproporphyrin III + Fe2+ (R11329, EC 4.99.1.9). Catalysed by protoporphyrin/coproporphyrin ferrochelatase: hemH.
* IMP <=> 1-(5'-Phosphoribosyl)-5-formamido-4-imidazolecarboxamide. IMP + H2O <=> 1-(5'-Phosphoribosyl)-5-formamido-4-imidazolecarboxamide (R01127, EC 3.5.4.10). Catalysed by phosphoribosylaminoimidazolecarboxamide formyltransferase / IMP cyclohydrolase: purH (MFMK1_003333).
* IMP <=> Xanthosine 5'-phosphate. IMP + NAD+ + H2O <=> Xanthosine 5'-phosphate + NADH + H+ (R01130, EC 1.1.1.205). Catalysed by IMP dehydrogenase: guaB (MFMK1_002182).
* Xanthosine 5'-phosphate <=> Xanthine. Xanthosine 5'-phosphate + Diphosphate <=> Xanthine + 5-Phospho-alpha-D-ribose 1-diphosphate (R02142, EC 2.4.2.8). Catalysed by hypoxanthine phosphoribosyltransferase: hpt (MFMK1_003361).
* Xanthosine 5'-phosphate <=> Xanthosine. Xanthosine 5'-phosphate + H2O <=> Xanthosine + Orthophosphate (R02719, EC 3.1.3.5). Catalysed by 5'/3'-nucleotidase: surE (MFMK1_002275).
* Sulfate <=> Adenylyl sulfate. ATP + Sulfate <=> Diphosphate + Adenylyl sulfate (R00529, EC 2.7.7.4). Catalysed by sulfate adenylyltransferase subunit 1: MFMK1_002771.
* L-Asparagine <=> L-Aspartate. ATP + L-Aspartate + L-Glutamine + H2O <=> AMP + Diphosphate + L-Asparagine + L-Glutamate (R00578, EC 6.3.5.4). Catalysed by asparagine synthase (glutamine-hydrolysing): asnB (MFMK1_003134).
* 5-Phosphoribosylamine <=> 5-Phospho-alpha-D-ribose 1-diphosphate. 5-Phosphoribosylamine + Diphosphate + L-Glutamate <=> L-Glutamine + 5-Phospho-alpha-D-ribose 1-diphosphate + H2O (R01072, EC 2.4.2.14). Catalysed by amidophosphoribosyltransferase: purF (MFMK1_003336).
* L-Leucine <=> 4-Methyl-2-oxopentanoate. L-Leucine + H2O + NAD+ <=> 4-Methyl-2-oxopentanoate + Ammonia + NADH + H+ (R01088, EC 1.4.1.9). Catalysed by leucine dehydrogenase: MFMK1_001174.
* L-Leucine <=> 4-Methyl-2-oxopentanoate. L-Leucine + 2-Oxoglutarate <=> 4-Methyl-2-oxopentanoate + L-Glutamate (R01090, EC 2.6.1.42). Catalysed by branched-chain amino acid aminotransferase: ilvE.
* Apo-[acyl-carrier protein] <=> Acyl-carrier protein. CoA + Apo-[acyl-carrier protein] <=> Adenosine 3',5'-bisphosphate + Acyl-carrier protein (R01625, EC 2.7.8.7). Catalysed by holo-[acyl-carrier protein] synthase: acpS (MFMK1_003404).
* 5-Phosphoribosylamine <=> 5'-Phosphoribosylglycinamide. ATP + 5-Phosphoribosylamine + Glycine <=> ADP + Orthophosphate + 5'-Phosphoribosylglycinamide (R04144, EC 6.3.4.13). Catalysed by phosphoribosylamine---glycine ligase: purD (MFMK1_003332).
* 5'-Phosphoribosylglycinamide <=> 5'-Phosphoribosyl-N-formylglycinamide. 10-Formyltetrahydrofolate + 5'-Phosphoribosylglycinamide <=> Tetrahydrofolate + 5'-Phosphoribosyl-N-formylglycinamide (R04325, EC 2.1.2.2). Catalysed by phosphoribosylglycinamide formyltransferase 1: purN (MFMK1_003334).
* 5'-Phosphoribosyl-N-formylglycinamide <=> 2-(Formamido)-N1-(5'-phosphoribosyl)acetamidine. ATP + 5'-Phosphoribosyl-N-formylglycinamide + L-Glutamine + H2O <=> ADP + Orthophosphate + 2-(Formamido)-N1-(5'-phosphoribosyl)acetamidine + L-Glutamate (R04463, EC 6.3.5.3). Catalysed by phosphoribosylformylglycinamidine synthase subunit PurS: purS (MFMK1_003339); phosphoribosylformylglycinamidine synthase subunit PurQ / glutaminase: purQ; phosphoribosylformylglycinamidine synthase subunit PurL: purL (MFMK1_003337).
* 2-(Formamido)-N1-(5'-phosphoribosyl)acetamidine <=> Aminoimidazole ribotide. ATP + 2-(Formamido)-N1-(5'-phosphoribosyl)acetamidine <=> ADP + Orthophosphate + Aminoimidazole ribotide (R04208, EC 6.3.3.1). Catalysed by phosphoribosylformylglycinamidine cyclo-ligase: purM (MFMK1_003335).
* 5-Carboxyamino-1-(5-phospho-D-ribosyl)imidazole <=> 1-(5-Phospho-D-ribosyl)-5-amino-4-imidazolecarboxylate (R07405, EC 5.4.99.18). Catalysed by 5-(carboxyamino)imidazole ribonucleotide mutase: purE (MFMK1_003342).
* 1-(5-Phospho-D-ribosyl)-5-amino-4-imidazolecarboxylate <=> 1-(5'-Phosphoribosyl)-5-amino-4-(N-succinocarboxamide)-imidazole. ATP + 1-(5-Phospho-D-ribosyl)-5-amino-4-imidazolecarboxylate + L-Aspartate <=> ADP + Orthophosphate + 1-(5'-Phosphoribosyl)-5-amino-4-(N-succinocarboxamide)-imidazole (R04591, EC 6.3.2.6). Catalysed by phosphoribosylaminoimidazole-succinocarboxamide synthase: MFMK1_003340.
* 1-(5'-Phosphoribosyl)-5-amino-4-(N-succinocarboxamide)-imidazole <=> 1-(5'-Phosphoribosyl)-5-amino-4-imidazolecarboxamide. 1-(5'-Phosphoribosyl)-5-amino-4-(N-succinocarboxamide)-imidazole <=> Fumarate + 1-(5'-Phosphoribosyl)-5-amino-4-imidazolecarboxamide (R04559, EC 4.3.2.2). Catalysed by adenylosuccinate lyase: purB (MFMK1_003341).
* 1-(5'-Phosphoribosyl)-5-amino-4-imidazolecarboxamide <=> 1-(5'-Phosphoribosyl)-5-formamido-4-imidazolecarboxamide. 10-Formyltetrahydrofolate + 1-(5'-Phosphoribosyl)-5-amino-4-imidazolecarboxamide <=> Tetrahydrofolate + 1-(5'-Phosphoribosyl)-5-formamido-4-imidazolecarboxamide (R04560, EC 2.1.2.3). Catalysed by phosphoribosylaminoimidazolecarboxamide formyltransferase / IMP cyclohydrolase: purH.
* Homoisocitrate <=> (Z)-But-1-ene-1,2,4-tricarboxylate. Homoisocitrate <=> (Z)-But-1-ene-1,2,4-tricarboxylate + H2O (R04371, EC 4.2.1.114). Catalysed by methanogen homoaconitase large subunit: MFMK1_002474.
* Enzyme N6-(dihydrolipoyl)lysine + NAD+ <=> Enzyme N6-(lipoyl)lysine + NADH + H+ (R07618, EC 1.8.1.4). Catalysed by dihydrolipoyl dehydrogenase: lpdA.

[Other genes on the map]
* ppdK (MFMK1_001099): pyruvate, orthophosphate dikinase [K01006; EC 2.7.9.1]
* plsX (MFMK1_002022): phosphate acyltransferase [K03621; EC 2.3.1.274]

[Modules complete in this genome]
* Lysine biosynthesis, DAP aminotransferase pathway, aspartate => lysine (M00527)
* Valine/isoleucine biosynthesis, pyruvate => valine / 2-oxobutanoate => isoleucine (M00019)
* Cysteine biosynthesis, serine => cysteine (M00021)
* Shikimate pathway, phosphoenolpyruvate + erythrose-4P => chorismate (M00022)
* Tryptophan biosynthesis, chorismate => tryptophan (M00023)
* Histidine biosynthesis, PRPP => histidine (M00026)
* C5 isoprenoid biosynthesis, non-mevalonate pathway (M00096)
* Leucine biosynthesis, 2-oxoisovalerate => 2-oxoisocaproate (M00432)
* dTDP-L-Rha biosynthesis, Glc-1P => dTDP-L-Rha (M00793)
